One subsystem of AGORA 1.03 Lactobacillus paracasei subsp. paracasei ATCC 25302, a genome-scale metabolic model of Lactobacillus paracasei subsp. paracasei ATCC 25302: 5 reactions and 5 genes.

1. Hydroxymethylglutaryl CoA synthase, EC 2.3.3.10
   CoA + H+ + Hydroxymethylglutaryl-CoA <-> Acetoacetyl-CoA + Acetyl-CoA + H2O  (cytosol)
   Genes: 525337.3.peg.709

2. Mevalonate Kinase (ATP) Cytosol
   ATP + (R)-mevalonate -> (R)-5-phosphonatomevalonate(3-) + ADP + H+  (cytosol)
   Genes: 525337.3.peg.998

3. Phosphomevalonate Kinase, Cytosol
   (R)-5-phosphonatomevalonate(3-) + ATP -> (R)-5-Diphosphomevalonate + ADP  (cytosol)
   Genes: 525337.3.peg.359

4. Diphosphomevalonate Decarboxylase, Cytosol
   (R)-5-Diphosphomevalonate + ATP -> ADP + CO2 + Isopentenyl diphosphate + phosphate  (cytosol)
   Genes: 525337.3.peg.997

5. Isopentenyl-Diphosphate D-Isomerase, EC 5.3.3.2
   Isopentenyl diphosphate <-> Dimethylallyl diphosphate  (cytosol)
   Genes: 525337.3.peg.996

Genes: 525337.3.peg.997, 525337.3.peg.709, 525337.3.peg.996, 525337.3.peg.998, 525337.3.peg.359

Subsystem: Squalene and cholesterol synthesis